Arginine and proline metabolism in Campylobacter jejuni subsp jejuni NCTC 11168 BN148
Subsystem of AGORA2 Campylobacter jejuni subsp jejuni NCTC 11168 BN148, a genome-scale metabolic model of Campylobacter jejuni subsp jejuni NCTC 11168 BN148, version 2.01. It holds 28 reactions and 29 genes.

1. 1-Pyrroline-4-hydroxy-2-carboxylate aminohydrolase (decyclizing), EC 3.5.4.22
   1-Pyrroline-4-hydroxy-2-carboxylate + H2O + H+ <-> 2,5-Dioxopentanoate + Ammonium  (cytosol)
   Genes: BN148_RS08060
   MetaNetX MNXR93752

2. 5-deoxyadenosine nuclosidase
   5-Deoxyadenosine + H2O -> 5-deoxyribose + Adenine  (cytosol)

3. acetylglutamate kinase, EC 2.7.2.8
   N-acetyl-L-glutamate(2-) + ATP -> N-acetyl-L-gamma-glutamyl phosphate(3-) + ADP  (cytosol)
   Genes: 1211776.3.216_2.peg
   MetaNetX MNXR382

4. N-acetylornithine carbamoyltransferase, EC 2.1.3.9
   N(2)-acetyl-L-ornithine + Carbamoyl phosphate -> N-Acetyl-L-citrulline + phosphate  (cytosol)
   Genes: WP_002858130.1 or BN148_RS08175
   MetaNetX MNXR8742

5. acetylornithine transaminase, EC 2.6.1.11
   N(2)-acetyl-L-ornithine + 2-Oxoglutarate <-> 2-acetamido-5-oxopentanoate + L-glutamate  (cytosol)
   Genes: 1211776.3.215_7.peg
   MetaNetX MNXR30610

6. glutamate 5-kinase, EC 2.7.2.11
   ATP + L-glutamate -> ADP + L-Glutamate 5-phosphate  (cytosol)
   Genes: 1211776.3.92.peg
   MetaNetX MNXR32778

7. Glutamate-5-semialdehyde dehydrogenase, reversible, EC 1.2.1.41
   L-Glutamate 5-phosphate + H+ + NADPH <-> L-Glutamate 5-semialdehyde + NADP+ + phosphate  (cytosol)
   Genes: 1211776.3.544.peg
   MetaNetX MNXR2454

8. Adenosylmethionine Decarboxylase, EC 4.1.1.50
   S-Adenosyl-L-methionine + H+ -> S-Adenosylmethioninamine + CO2  (cytosol)
   Rhea 15984; KEGG R00178; MetaNetX MNXR95455

9. allophanate hydrolase, EC 3.5.1.54
   Allophanate + H2O + 3 H+ -> 2 CO2 + 2 Ammonium  (cytosol)
   Genes: (WP_002858255.1 or WP_002851148.1) or (BN148_RS07665 and BN148_RS07660)
   MetaNetX MNXR81667

10. amidase, EC 3.5.1.4
   4-Guanidinobutanamide + H2O -> 4-Guanidinobutanoate + Ammonium  (cytosol)
   Genes: BN148_RS04720
   MetaNetX MNXR81677

11. L-Arginine:glycine amidinotransferase
   4-Aminobutanoate + L-arginine <-> 4-Guanidinobutanoate + Ornithine  (cytosol)
   Genes: WP_002851728.1 or BN148_RS01350

12. amidase, EC 3.5.1.4
   H2O + 2-Phenylacetamide -> Ammonium + phenylacetate  (cytosol)
   Genes: BN148_RS04720
   MetaNetX MNXR81678

13. amidase, EC 3.5.1.4
   Acetamide + H2O -> Acetate + Ammonium  (cytosol)
   Genes: BN148_RS04720
   MetaNetX MNXR81680

14. amidase, EC 3.5.1.4
   Acrylamide + H2O -> acrylate + Ammonium  (cytosol)
   Genes: BN148_RS04720
   MetaNetX MNXR81681

15. arginine decarboxylase, EC 4.1.1.19
   L-arginine + H+ -> agmatinium(2+) + CO2  (cytosol)
   Genes: WP_010891885.1 or BN148_RS03780
   MetaNetX MNXR778

16. Agmantine deiminase, EC 3.5.3.12
   agmatinium(2+) + H2O -> N-Carbamoylputrescine + Ammonium  (cytosol)
   Genes: BN148_RS04730
   MetaNetX MNXR81576

17. N-Carbamoylputrescine amidase, EC 3.5.1.53
   H2O + 2 H+ + N-Carbamoylputrescine -> CO2 + Ammonium + Putrescine  (cytosol)
   MetaNetX MNXR82011

18. Creatinine iminohydrolase
   creatinine + H2O + H+ <-> N-Methylhydantoin + Ammonium  (cytosol)
   Genes: BN148_RS02850 or BN148_RS04955 or WP_002853056.1

19. L-Erythro-4-Hydroxyglutamate:2-Oxoglutarate Aminotransferase, EC 2.6.1.1
   2-Oxoglutarate + erythro-4-hydroxy-L-glutamate(1-) -> 4-hydroxy-2-oxoglutarate(2-) + L-glutamate  (cytosol)
   Genes: WP_002852601.1 or BN148_RS00755 or BN148_RS03770
   MetaNetX MNXR33771

20. gamma-glutamyl-gamma aminobutyric acid dehydrogenase, EC 1.2.1.-
   gamma-glutamyl-gamma-butyraldehyde + H2O + NADP+ <-> gamma-glutamyl-gamma aminobutyric acid + 2 H+ + NADPH  (cytosol)
   Genes: BN148_RS05095 or WP_002852931.1
   MetaNetX MNXR2598

21. Gamma-glutamyl-gamma aminobutyric acid dehydrogenase, NAD, EC 1.2.1.-
   gamma-glutamyl-gamma-butyraldehyde + H2O + NAD+ <-> gamma-glutamyl-gamma aminobutyric acid + 2 H+ + NADH  (cytosol)
   Genes: BN148_RS05095 or WP_002852931.1
   MetaNetX MNXR85589

22. Glutathionylspermidine synthetase, EC 6.3.1.8
   ATP + Reduced glutathione + Spermidine -> ADP + Glutathionylspermidine + H+ + phosphate  (cytosol)
   Genes: WP_002858689.1
   MetaNetX MNXR2823

23. methylthioadenosine nucleosidase, EC 3.2.2.16
   5-Methylthioadenosine + H2O -> 5-Methylthio-D-ribose + Adenine  (cytosol)
   MetaNetX MNXR3638

24. L-ProlineNADP+ 5-oxidoreductase, EC 1.5.1.2
   NADP+ + L-proline <-> 1-Pyrroline-5-carboxylate + 2 H+ + NADPH  (cytosol)
   Genes: WP_002858388.1 or BN148_RS05355
   MetaNetX MNXR7299

25. L-ProlineNAD+ 5-Oxidoreductase, EC 1.5.1.2, 1.5.99.8
   NAD+ + L-proline -> 1-Pyrroline-5-carboxylate + 2 H+ + NADH  (cytosol)
   Genes: BN148_RS05355 or WP_002858388.1
   Rhea 14108; KEGG R01248; MetaNetX MNXR102303

26. Proline Dehydrogenase, EC 1.5.-.-, 1.5.99.8
   FAD + L-proline -> 1-Pyrroline-5-carboxylate + FADH2 + H+  (cytosol)
   Genes: BN148_RS07480
   KEGG R10507; MetaNetX MNXR103187

27. Proline dehydrogenase (trans-4-Hydroxy-L-proline), EC 1.5.99.8
   trans-4-hydroxy-L-proline + FAD <-> L-1-Pyrroline-3-hydroxy-5-carboxylate + FADH2 + H+  (cytosol)
   Genes: BN148_RS07480
   MetaNetX MNXR85051

28. urease, EC 3.5.1.5
   H2O + 2 H+ + Urea -> CO2 + 2 Ammonium  (cytosol)
   Genes: BN148_RS04720
   MetaNetX MNXR84402

Genes: BN148_RS08060, 1211776.3.216_2.peg, WP_002858130.1, BN148_RS08175, 1211776.3.215_7.peg, BN148_RS04730, WP_002858255.1, WP_002851148.1, BN148_RS07665, BN148_RS07660, BN148_RS04720, WP_002851728.1, BN148_RS01350, WP_010891885.1, BN148_RS03780, BN148_RS02850, BN148_RS04955, WP_002853056.1, WP_002852601.1, BN148_RS00755, BN148_RS03770, 1211776.3.544.peg, BN148_RS05095, WP_002852931.1, 1211776.3.92.peg, WP_002858689.1, WP_002858388.1, BN148_RS05355, BN148_RS07480